# DNA replication - Lacticaseibacillus paracasei W56
KEGG pathway lcw03030
Organism: Lacticaseibacillus paracasei W56 (Prokaryotes > Bacteria > Bacilli > Lacticaseibacillus)
Derived from the reference map by orthology, which does not show that the pathway is active here.
Class: Genetic Information Processing > Replication and repair

[Genes]
BN194_11380: Putative uncharacterized protein [K02342; EC 2.7.7.7]
dnaE (BN194_15560): DNA polymerase III subunit alpha [K02337; EC 2.7.7.7]
polC (BN194_17600): DNA polymerase III polC-type [K03763; EC 2.7.7.7]
dnaX (BN194_23990): DNA polymerase III subunit gamma/tau [K02343; EC 2.7.7.7]
holB (BN194_23930): DNA polymerase III subunit delta' [K02341; EC 2.7.7.7]
yqeN (BN194_15240): Uncharacterized protein yqeN [K02340; EC 2.7.7.7]
dnaN (BN194_00020): DNA polymerase III subunit beta [K02338; EC 2.7.7.7]
dnaC (BN194_01140): Replicative DNA helicase [K02314; EC 5.6.2.3]
dnaG (BN194_16940): DNA primase [K02316; EC 2.7.7.101]
ssb2 (BN194_00090): Single-stranded DNA-binding protein 2 [K03111]
ssb (BN194_00110): Single-stranded DNA-binding protein [K03111]
ebsB (BN194_16540): Cell wall enzyme ebsB [K03469; EC 3.1.26.4]
rnhA (BN194_27580): Ribonuclease H [K03469; EC 3.1.26.4]
rnhB (BN194_15950): Ribonuclease HII [K03470; EC 3.1.26.4]
polA (BN194_18930): DNA polymerase I [K02335; EC 2.7.7.7]
ligA (BN194_11930): DNA ligase [K01972; EC 6.5.1.2]
